ModelinRefCondition_dad_5 (SystemsBioinformatics/cbmpy): Sulfolipid Biosynthesis
Organism: an organism or community that the file does not name
10 reactions.
The model file names no subsystems; reactions are grouped by the subsystem or pathway that their identifiers have in BiGG, VMH, KEGG or MetaCyc, so a group may be only a fragment of its pathway.

reaction | equation | compartment | EC | gene rule | PMID
SQD1: UDP-6-sulfo-6-deoxyglucose sulfohydrolase | H+ + UDPglucose + Sulfite => H2O + UDP-6-sulfoquinovose | cytosol | 3.13.1.1 | - | -
SQD2_182_9_12: sulfoquinovosyltransferase  (n-C18_2) | H2O + 1,2-Diacyl-sn-glycerol (dioctadec-9-12-dienoyl, n-C18_2) + UDP-6-sulfoquinovose => H+ + UDP + Sulfoquinovosyldiacylglycerol (n-C18_2) | cytosol | - | - | -
SQD2_180: sulfoquinovosyltransferase  (n-C18_0) | H2O + 1,2-Diacyl-sn-glycerol (dioctadecanoyl, n-C18_0) + UDP-6-sulfoquinovose => H+ + UDP + Sulfoquinovosyldiacylglycerol (n-C18_0) | cytosol | - | - | -
SQD2_181_9: sulfoquinovosyltransferase  (n-C18_1) | H2O + 1,2-Diacyl-sn-glycerol (dioctadec-9-enoyl, n-C18_1) + UDP-6-sulfoquinovose => H+ + UDP + Sulfoquinovosyldiacylglycerol (n-C18_1) | cytosol | - | - | -
SQD2_184_6_9_12_15: sulfoquinovosyltransferase  (n-C18_4) | H2O + 1,2-Diacyl-sn-glycerol (dioctadec-6-9-12-15-tetraenoyl, n-C18_4) + UDP-6-sulfoquinovose => H+ + UDP + Sulfoquinovosyldiacylglycerol (n-C18_4) | cytosol | - | - | -
SQD2_183_9_12_15: sulfoquinovosyltransferase  (n-C18_3) | H2O + 1,2-Diacyl-sn-glycerol (dioctadec-9-12-15-trienoyl, n-C18_3) + UDP-6-sulfoquinovose => H+ + UDP + Sulfoquinovosyldiacylglycerol (n-C18_3) | cytosol | - | - | -
SQD2_161: sulfoquinovosyltransferase  (n-C16_1) | H2O + 1,2-Diacyl-sn-glycerol (dihexadec-9-enoyl, n-C16_1) + UDP-6-sulfoquinovose => H+ + UDP + Sulfoquinovosyldiacylglycerol (n-C16_1) | cytosol | - | - | -
SQD2_160: sulfoquinovosyltransferase  (n-C16_0) | H2O + 1,2-Diacyl-sn-glycerol (dihexadecanoyl, n-C16_0) + UDP-6-sulfoquinovose => H+ + UDP + Sulfoquinovosyldiacylglycerol (n-C16_0) | cytosol | - | - | -
SQD2_181: sulfoquinovosyltransferase  (n-C18_1) | H2O + 1,2-Diacyl-sn-glycerol (dioctadec-11-enoyl, n-C18_1) + UDP-6-sulfoquinovose => H+ + UDP + Sulfoquinovosyldiacylglycerol (n-C18_1) | cytosol | - | - | -
SQD2_183_6_9_12: sulfoquinovosyltransferase  (n-C18_3) | H2O + 1,2-Diacyl-sn-glycerol (dioctadec-6-9-12-trienoyl, n-C18_3) + UDP-6-sulfoquinovose => H+ + UDP + Sulfoquinovosyldiacylglycerol (n-C18_3) | cytosol | - | - | -